Carotenoid biosynthesis in Dechloromonas aromatica RCB
Subsystem of KBase model GCF_000012425.1, a genome-scale metabolic model of Dechloromonas aromatica RCB. It holds 3 reactions and 1 gene.
The model file names no subsystems; reactions are grouped by the subsystem or pathway that their identifiers have in BiGG, VMH, KEGG or MetaCyc, so a group may be only a fragment of its pathway.

1. Geranylgeranyl-diphosphate:geranylgeranyl-diphosphate geranylgeranyltransferase, EC 2.5.1.32, 2.5.1.99
   2 Geranylgeranyl diphosphate => PPi + H+ + Prephytoene diphosphate  (cytosol)
   Genes: DARO_RS13875
   KEGG R02065

2. prephytoene diphosphate:geranylgeranyl-diphosphate geranylgeranyltransferase, EC 2.5.1.32
   Prephytoene diphosphate => PPi + H+ + 15-cis-Phytoene  (cytosol)
   Genes: DARO_RS13875
   KEGG R04218

3. prephytoene diphosphate:geranylgeranyl-diphosphate geranylgeranyltransferase, EC 2.5.1.32
   Prephytoene diphosphate => PPi + H+ + Phytoene  (cytosol)
   Genes: DARO_RS13875
   KEGG R07270